# Biosynthesis of secondary metabolites - Desulfatibacillum aliphaticivorans (part 1 of 2)
KEGG pathway dal01110
Organism: Desulfatibacillum aliphaticivorans (Prokaryotes > Bacteria > Thermodesulfobacteriota > Desulfatibacillum)
Derived from the reference map by orthology, which does not show that the pathway is active here.
Class: Pathway map

Valine/isoleucine biosynthesis, pyruvate => valine / 2-oxobutanoate => isoleucine (module M00019, complete in this genome):
(1) Pyruvate <=> (S)-2-Acetolactate. (S)-2-Acetolactate + CO2 <=> 2 Pyruvate (R00226, EC 2.2.1.6). Catalysed by acetolactate synthase I/II/III large subunit: Dalk_0560, Dalk_2498, Dalk_2499; acetolactate synthase I/III small subunit: Dalk_0561.
(2) (S)-2-Acetolactate <=> 3-Hydroxy-3-methyl-2-oxobutanoic acid (R05071, EC 1.1.1.86). Catalysed by ketol-acid reductoisomerase: Dalk_0563.
(3) 3-Hydroxy-3-methyl-2-oxobutanoic acid <=> (R)-2,3-Dihydroxy-3-methylbutanoate. (R)-2,3-Dihydroxy-3-methylbutanoate + NADP+ <=> 3-Hydroxy-3-methyl-2-oxobutanoic acid + NADPH + H+ (R04440, EC 1.1.1.86). Catalysed by ketol-acid reductoisomerase: Dalk_0563.
- Alternative to steps 2-3: (S)-2-Acetolactate => (R)-2,3-Dihydroxy-3-methylbutanoate. (R)-2,3-Dihydroxy-3-methylbutanoate + NADP+ <=> (S)-2-Acetolactate + NADPH + H+ (R04439, EC 1.1.1.86). Catalysed by ketol-acid reductoisomerase: Dalk_0563.
(4) (R)-2,3-Dihydroxy-3-methylbutanoate <=> 3-Methyl-2-oxobutanoic acid. (R)-2,3-Dihydroxy-3-methylbutanoate <=> 3-Methyl-2-oxobutanoic acid + H2O (R04441, EC 4.2.1.9). Catalysed by dihydroxy-acid dehydratase: Dalk_0559, Dalk_1825.
(5) 3-Methyl-2-oxobutanoic acid <=> L-Valine. L-Valine + 2-Oxoglutarate <=> 3-Methyl-2-oxobutanoic acid + L-Glutamate (R01214, EC 2.6.1.42). Catalysed by branched-chain amino acid aminotransferase: Dalk_0389.
(6) New starting compound: 2-Oxobutanoate <=> (S)-2-Aceto-2-hydroxybutanoate. Pyruvate + 2-Oxobutanoate <=> (S)-2-Aceto-2-hydroxybutanoate + CO2 (R08648, EC 2.2.1.6). Catalysed by acetolactate synthase I/II/III large subunit: Dalk_0560, Dalk_2498, Dalk_2499; acetolactate synthase I/III small subunit: Dalk_0561.
(7) (S)-2-Aceto-2-hydroxybutanoate <=> (R)-3-Hydroxy-3-methyl-2-oxopentanoate (R05069, EC 1.1.1.86). Catalysed by ketol-acid reductoisomerase: Dalk_0563.
(8) (R)-3-Hydroxy-3-methyl-2-oxopentanoate <=> (R)-2,3-Dihydroxy-3-methylpentanoate. (R)-2,3-Dihydroxy-3-methylpentanoate + NADP+ <=> (R)-3-Hydroxy-3-methyl-2-oxopentanoate + NADPH + H+ (R05068, EC 1.1.1.86). Catalysed by ketol-acid reductoisomerase: Dalk_0563.
(9) (R)-2,3-Dihydroxy-3-methylpentanoate <=> (S)-3-Methyl-2-oxopentanoic acid. (R)-2,3-Dihydroxy-3-methylpentanoate <=> (S)-3-Methyl-2-oxopentanoic acid + H2O (R05070, EC 4.2.1.9). Catalysed by dihydroxy-acid dehydratase: Dalk_0559, Dalk_1825.
(10) (S)-3-Methyl-2-oxopentanoic acid <=> L-Isoleucine. L-Isoleucine + 2-Oxoglutarate <=> (S)-3-Methyl-2-oxopentanoic acid + L-Glutamate (R02199, EC 2.6.1.42). Catalysed by branched-chain amino acid aminotransferase: Dalk_0389.

Lysine biosynthesis, DAP aminotransferase pathway, aspartate => lysine (module M00527, complete in this genome):
(1) L-Aspartate <=> 4-Phospho-L-aspartate. ATP + L-Aspartate <=> ADP + 4-Phospho-L-aspartate (R00480, EC 2.7.2.4). Catalysed by aspartate kinase: Dalk_1171, Dalk_3330.
(2) 4-Phospho-L-aspartate <=> L-Aspartate 4-semialdehyde. L-Aspartate 4-semialdehyde + Orthophosphate + NADP+ <=> 4-Phospho-L-aspartate + NADPH + H+ (R02291, EC 1.2.1.11). Catalysed by aspartate-semialdehyde dehydrogenase: Dalk_2571.
(3) L-Aspartate 4-semialdehyde <=> (2S,4S)-4-Hydroxy-2,3,4,5-tetrahydrodipicolinate. L-Aspartate 4-semialdehyde + Pyruvate <=> (2S,4S)-4-Hydroxy-2,3,4,5-tetrahydrodipicolinate + H2O (R10147, EC 4.3.3.7). Catalysed by 4-hydroxy-tetrahydrodipicolinate synthase: Dalk_4106.
(4) (2S,4S)-4-Hydroxy-2,3,4,5-tetrahydrodipicolinate <=> 2,3,4,5-Tetrahydrodipicolinate. 2,3,4,5-Tetrahydrodipicolinate + NAD+ + H2O <=> (2S,4S)-4-Hydroxy-2,3,4,5-tetrahydrodipicolinate + NADH + H+ (R04198, EC 1.17.1.8). Catalysed by 4-hydroxy-tetrahydrodipicolinate reductase: Dalk_0961. Alternatively: 2,3,4,5-Tetrahydrodipicolinate + NADP+ + H2O <=> (2S,4S)-4-Hydroxy-2,3,4,5-tetrahydrodipicolinate + NADPH + H+ (R04199, EC 1.17.1.8). Catalysed by 4-hydroxy-tetrahydrodipicolinate reductase: Dalk_0961.
(5) 2,3,4,5-Tetrahydrodipicolinate <=> LL-2,6-Diaminoheptanedioate. LL-2,6-Diaminoheptanedioate + 2-Oxoglutarate <=> 2,3,4,5-Tetrahydrodipicolinate + L-Glutamate + H2O (R07613, EC 2.6.1.83). Catalysed by LL-diaminopimelate aminotransferase: Dalk_0414.
(6) LL-2,6-Diaminoheptanedioate <=> meso-2,6-Diaminoheptanedioate (R02735, EC 5.1.1.7). Catalysed by diaminopimelate epimerase: Dalk_0413.
(7) meso-2,6-Diaminoheptanedioate <=> L-Lysine. meso-2,6-Diaminoheptanedioate <=> L-Lysine + CO2 (R00451, EC 4.1.1.20). Catalysed by diaminopimelate decarboxylase: Dalk_0412, Dalk_1414, Dalk_4029.

Shikimate pathway, phosphoenolpyruvate + erythrose-4P => chorismate (module M00022, complete in this genome):
(1) Phosphoenolpyruvate + D-Erythrose 4-phosphate <=> 2-Dehydro-3-deoxy-D-arabino-heptonate 7-phosphate. Phosphoenolpyruvate + D-Erythrose 4-phosphate + H2O <=> 2-Dehydro-3-deoxy-D-arabino-heptonate 7-phosphate + Orthophosphate (R01826, EC 2.5.1.54). Catalysed by 3-deoxy-7-phosphoheptulonate synthase: Dalk_1440, Dalk_1672.
(2) 2-Dehydro-3-deoxy-D-arabino-heptonate 7-phosphate <=> 3-Dehydroquinate. 2-Dehydro-3-deoxy-D-arabino-heptonate 7-phosphate <=> 3-Dehydroquinate + Orthophosphate (R03083, EC 4.2.3.4). Catalysed by 3-dehydroquinate synthase: Dalk_1432.
(3) 3-Dehydroquinate <=> 3-Dehydroshikimate. 3-Dehydroquinate <=> 3-Dehydroshikimate + H2O (R03084, EC 4.2.1.10). Catalysed by 3-dehydroquinate dehydratase II: Dalk_0557.
(4) 3-Dehydroshikimate <=> Shikimate. Shikimate + NADP+ <=> 3-Dehydroshikimate + NADPH + H+ (R02413, EC 1.1.1.25). Catalysed by shikimate dehydrogenase: Dalk_1761.
(5) Shikimate <=> Shikimate 3-phosphate. ATP + Shikimate <=> ADP + Shikimate 3-phosphate (R02412, EC 2.7.1.71). Catalysed by shikimate kinase: Dalk_1763, Dalk_3938.
(6) Shikimate 3-phosphate <=> 5-O-(1-Carboxyvinyl)-3-phosphoshikimate. Phosphoenolpyruvate + Shikimate 3-phosphate <=> Orthophosphate + 5-O-(1-Carboxyvinyl)-3-phosphoshikimate (R03460, EC 2.5.1.19). Catalysed by 3-phosphoshikimate 1-carboxyvinyltransferase: Dalk_1762.
(7) 5-O-(1-Carboxyvinyl)-3-phosphoshikimate <=> Chorismate. 5-O-(1-Carboxyvinyl)-3-phosphoshikimate <=> Chorismate + Orthophosphate (R01714, EC 4.2.3.5). Catalysed by chorismate synthase: Dalk_1764.

Tryptophan biosynthesis, chorismate => tryptophan (module M00023, complete in this genome):
(1) Chorismate <=> Anthranilate. Chorismate + Ammonia <=> Anthranilate + Pyruvate + H2O (R00985, EC 4.1.3.27). Catalysed by anthranilate synthase component I: Dalk_1439; anthranilate synthase component II: Dalk_1438. Alternatively: Chorismate + L-Glutamine <=> Anthranilate + Pyruvate + L-Glutamate (R00986, EC 4.1.3.27). Catalysed by anthranilate synthase component I: Dalk_1439; anthranilate synthase component II: Dalk_1438.
(2) Anthranilate <=> N-(5-Phospho-D-ribosyl)anthranilate. N-(5-Phospho-D-ribosyl)anthranilate + Diphosphate <=> Anthranilate + 5-Phospho-alpha-D-ribose 1-diphosphate (R01073, EC 2.4.2.18). Catalysed by anthranilate phosphoribosyltransferase: Dalk_1437.
(3) N-(5-Phospho-D-ribosyl)anthranilate <=> 1-(2-Carboxyphenylamino)-1-deoxy-D-ribulose 5-phosphate (R03509, EC 5.3.1.24). Catalysed by phosphoribosylanthranilate isomerase: Dalk_0118, Dalk_1435.
(4) 1-(2-Carboxyphenylamino)-1-deoxy-D-ribulose 5-phosphate <=> Indoleglycerol phosphate. 1-(2-Carboxyphenylamino)-1-deoxy-D-ribulose 5-phosphate <=> Indoleglycerol phosphate + CO2 + H2O (R03508, EC 4.1.1.48). Catalysed by indole-3-glycerol phosphate synthase: Dalk_1436.
(5) Indoleglycerol phosphate <=> L-Tryptophan. L-Serine + Indoleglycerol phosphate <=> L-Tryptophan + D-Glyceraldehyde 3-phosphate + H2O (R02722, EC 4.2.1.20). Catalysed by tryptophan synthase alpha chain: Dalk_1433; tryptophan synthase beta chain: Dalk_1434; tryptophan synthase beta chain: Dalk_3962.

Threonine biosynthesis, aspartate => homoserine => threonine (module M00018, complete in this genome):
(1) L-Aspartate <=> 4-Phospho-L-aspartate. Reaction R00480 (Dalk_1171, Dalk_3330), as in step 1 of module M00527.
(2) 4-Phospho-L-aspartate <=> L-Aspartate 4-semialdehyde. Reaction R02291 (Dalk_2571), as in step 2 of module M00527.
(3) L-Aspartate 4-semialdehyde <=> L-Homoserine. L-Homoserine + NAD+ <=> L-Aspartate 4-semialdehyde + NADH + H+ (R01773, EC 1.1.1.3). Catalysed by homoserine dehydrogenase: Dalk_0711. Alternatively: L-Homoserine + NADP+ <=> L-Aspartate 4-semialdehyde + NADPH + H+ (R01775, EC 1.1.1.3). Catalysed by homoserine dehydrogenase: Dalk_0711.
(4) L-Homoserine <=> O-Phospho-L-homoserine. ATP + L-Homoserine <=> ADP + O-Phospho-L-homoserine (R01771, EC 2.7.1.39). Catalysed by phosphoserine / homoserine phosphotransferase: Dalk_0712.
(5) O-Phospho-L-homoserine <=> L-Threonine. O-Phospho-L-homoserine + H2O <=> L-Threonine + Orthophosphate (R01466, EC 4.2.3.1). Catalysed by threonine synthase: Dalk_4397.

Leucine biosynthesis, 2-oxoisovalerate => 2-oxoisocaproate (module M00432, complete in this genome):
(1) 3-Methyl-2-oxobutanoic acid + Acetyl-CoA <=> alpha-Isopropylmalate. alpha-Isopropylmalate + CoA <=> Acetyl-CoA + 3-Methyl-2-oxobutanoic acid + H2O (R01213, EC 2.3.3.13). Catalysed by 2-isopropylmalate synthase: Dalk_0564, Dalk_0565.
(2) alpha-Isopropylmalate <=> (2R,3S)-3-Isopropylmalate. alpha-Isopropylmalate <=> 2-Isopropylmaleate + H2O (R03968, EC 4.2.1.33). Catalysed by 3-isopropylmalate/(R)-2-methylmalate dehydratase large subunit: Dalk_0181; 3-isopropylmalate/(R)-2-methylmalate dehydratase small subunit: Dalk_0180. Then: (2R,3S)-3-Isopropylmalate <=> 2-Isopropylmaleate + H2O (R04001, EC 4.2.1.33). Catalysed by 3-isopropylmalate/(R)-2-methylmalate dehydratase large subunit: Dalk_0181; 3-isopropylmalate/(R)-2-methylmalate dehydratase small subunit: Dalk_0180.
(3) (2R,3S)-3-Isopropylmalate => 4-Methyl-2-oxopentanoate. (2R,3S)-3-Isopropylmalate + NAD+ <=> (2S)-2-Isopropyl-3-oxosuccinate + NADH + H+ (R04426, EC 1.1.1.85). Catalysed by 3-isopropylmalate dehydrogenase: Dalk_1240. Then: 4-Methyl-2-oxopentanoate + CO2 <=> (2S)-2-Isopropyl-3-oxosuccinate (R01652). Non-enzymatic.

dTDP-L-Rha biosynthesis, Glc-1P => dTDP-L-Rha (module M00793, complete in this genome):
(1) D-Glucose 1-phosphate <=> dTDP-glucose. dTTP + D-Glucose 1-phosphate <=> Diphosphate + dTDP-glucose (R02328, EC 2.7.7.24). Catalysed by glucose-1-phosphate thymidylyltransferase: Dalk_1488.
(2) dTDP-glucose <=> dTDP-4-oxo-6-deoxy-D-glucose. dTDP-glucose <=> dTDP-4-oxo-6-deoxy-D-glucose + H2O (R06513, EC 4.2.1.46). Catalysed by dTDP-glucose 4,6-dehydratase: Dalk_0475.
(3) dTDP-4-oxo-6-deoxy-D-glucose <=> dTDP-4-dehydro-beta-L-rhamnose (R06514, EC 5.1.3.13). Catalysed by dTDP-4-dehydrorhamnose 3,5-epimerase: Dalk_1489.
(4) dTDP-4-dehydro-beta-L-rhamnose <=> dTDP-L-rhamnose. dTDP-L-rhamnose + NADP+ <=> dTDP-4-dehydro-beta-L-rhamnose + NADPH + H+ (R02777, EC 1.1.1.133). Catalysed by dTDP-4-dehydrorhamnose reductase: Dalk_2507.

Heme biosynthesis, archaea, siroheme => heme (module M00847, complete in this genome):
(1) Siroheme <=> 12,18-Didecarboxysiroheme. Siroheme <=> 12,18-Didecarboxysiroheme + 2 CO2 (R12000, EC 4.1.1.111). Catalysed by siroheme decarboxylase: Dalk_4142, Dalk_4278.
(2) 12,18-Didecarboxysiroheme <=> Fe-coproporphyrin III (R12001). Catalysed by Fe-coproporphyrin III synthase: Dalk_0945, Dalk_3858.
(3) Fe-coproporphyrin III <=> Heme. Fe-coproporphyrin III + 2 S-Adenosyl-L-methionine <=> Heme + 2 CO2 + 2 5'-Deoxyadenosine + 2 L-Methionine (R12002, EC 1.3.98.6). Catalysed by AdoMet-dependent heme synthase: Dalk_3856.

Cysteine biosynthesis, serine => cysteine (module M00021, complete in this genome):
(1) L-Serine <=> O-Acetyl-L-serine. L-Serine + Acetyl-CoA <=> O-Acetyl-L-serine + CoA (R00586, EC 2.3.1.30). Catalysed by serine O-acetyltransferase: Dalk_2650.
(2) O-Acetyl-L-serine + Hydrogen sulfide <=> L-Cysteine. O-Acetyl-L-serine + Hydrogen sulfide <=> L-Cysteine + Acetate (R00897, EC 2.5.1.47). Catalysed by cysteine synthase: Dalk_2651.

Histidine biosynthesis, PRPP => histidine (module M00026, partly present):
(1) 5-Phospho-alpha-D-ribose 1-diphosphate <=> 1-(5-Phospho-D-ribosyl)-ATP. 1-(5-Phospho-D-ribosyl)-ATP + Diphosphate <=> ATP + 5-Phospho-alpha-D-ribose 1-diphosphate (R01071, EC 2.4.2.17). Catalysed by ATP phosphoribosyltransferase: Dalk_3406.
(2) 1-(5-Phospho-D-ribosyl)-ATP <=> Phosphoribosyl-AMP. Reaction R04035. No gene is listed for this step.
(3) Phosphoribosyl-AMP <=> 5-(5-Phospho-D-ribosylaminoformimino)-1-(5-phosphoribosyl)-imidazole-4-carboxamide. Phosphoribosyl-AMP + H2O <=> 5-(5-Phospho-D-ribosylaminoformimino)-1-(5-phosphoribosyl)-imidazole-4-carboxamide (R04037, EC 3.5.4.19). Catalysed by phosphoribosyl-AMP cyclohydrolase: Dalk_3405.
(4) 5-(5-Phospho-D-ribosylaminoformimino)-1-(5-phosphoribosyl)-imidazole-4-carboxamide <=> N-(5'-Phospho-D-1'-ribulosylformimino)-5-amino-1-(5''-phospho-D-ribosyl)-4-imidazolecarboxamide (R04640, EC 5.3.1.16). Catalysed by phosphoribosylformimino-5-aminoimidazole carboxamide ribotide isomerase: Dalk_3078.
(5) N-(5'-Phospho-D-1'-ribulosylformimino)-5-amino-1-(5''-phospho-D-ribosyl)-4-imidazolecarboxamide <=> D-erythro-1-(Imidazol-4-yl)glycerol 3-phosphate. N-(5'-Phospho-D-1'-ribulosylformimino)-5-amino-1-(5''-phospho-D-ribosyl)-4-imidazolecarboxamide + L-Glutamine <=> D-erythro-1-(Imidazol-4-yl)glycerol 3-phosphate + 1-(5'-Phosphoribosyl)-5-amino-4-imidazolecarboxamide + L-Glutamate (R04558, EC 4.3.2.10). Catalysed by imidazole glycerol-phosphate synthase subunit HisF: Dalk_0635, Dalk_1314, Dalk_2581; imidazole glycerol-phosphate synthase subunit HisH: Dalk_0634, Dalk_1315, Dalk_3651.
(6) D-erythro-1-(Imidazol-4-yl)glycerol 3-phosphate <=> 3-(Imidazol-4-yl)-2-oxopropyl phosphate. D-erythro-1-(Imidazol-4-yl)glycerol 3-phosphate <=> 3-(Imidazol-4-yl)-2-oxopropyl phosphate + H2O (R03457, EC 4.2.1.19). Catalysed by imidazoleglycerol-phosphate dehydratase: Dalk_3080.
(7) 3-(Imidazol-4-yl)-2-oxopropyl phosphate <=> L-Histidinol phosphate. L-Histidinol phosphate + 2-Oxoglutarate <=> 3-(Imidazol-4-yl)-2-oxopropyl phosphate + L-Glutamate (R03243, EC 2.6.1.9). Catalysed by histidinol-phosphate aminotransferase: Dalk_0177, Dalk_0935.
(8) L-Histidinol phosphate <=> L-Histidinol. L-Histidinol phosphate + H2O <=> L-Histidinol + Orthophosphate (R03013, EC 3.1.3.15). Catalysed by histidinol-phosphatase (PHP family): Dalk_2955.
(9) L-Histidinol <=> L-Histidinal. L-Histidinol + NAD+ <=> L-Histidinal + NADH + H+ (R03012, EC 1.1.1.23). Catalysed by histidinol dehydrogenase: Dalk_0826.
(10) L-Histidinal <=> L-Histidine. L-Histidinal + H2O + NAD+ <=> L-Histidine + NADH + H+ (R01163, EC 1.1.1.23). Catalysed by histidinol dehydrogenase: Dalk_0826.

Riboflavin biosynthesis, plants and bacteria, GTP => riboflavin/FMN/FAD (module M00125, partly present):
(1) GTP <=> 2,5-Diamino-6-(5-phospho-D-ribosylamino)pyrimidin-4(3H)-one. GTP + 4 H2O <=> Formate + 2,5-Diamino-6-(5-phospho-D-ribosylamino)pyrimidin-4(3H)-one + 2 Orthophosphate (R00425, EC 3.5.4.25). Catalysed by 3,4-dihydroxy 2-butanone 4-phosphate synthase / GTP cyclohydrolase II: Dalk_3314.
(2) 2,5-Diamino-6-(5-phospho-D-ribosylamino)pyrimidin-4(3H)-one <=> 5-Amino-6-(5'-phosphoribosylamino)uracil. 2,5-Diamino-6-(5-phospho-D-ribosylamino)pyrimidin-4(3H)-one + H2O <=> 5-Amino-6-(5'-phosphoribosylamino)uracil + Ammonia (R03459, EC 3.5.4.26). Catalysed by diaminohydroxyphosphoribosylaminopyrimidine deaminase / 5-amino-6-(5-phosphoribosylamino)uracil reductase: Dalk_3312.
(3) 5-Amino-6-(5'-phosphoribosylamino)uracil <=> 5-Amino-6-(5'-phospho-D-ribitylamino)uracil. 5-Amino-6-(5'-phospho-D-ribitylamino)uracil + NADP+ <=> 5-Amino-6-(5'-phosphoribosylamino)uracil + NADPH + H+ (R03458, EC 1.1.1.193). Catalysed by diaminohydroxyphosphoribosylaminopyrimidine deaminase / 5-amino-6-(5-phosphoribosylamino)uracil reductase: Dalk_3312.
(4) 5-Amino-6-(5'-phospho-D-ribitylamino)uracil <=> 5-Amino-6-(1-D-ribitylamino)uracil. Reaction R07280. No gene is listed for this step.
(5) New starting compound: D-Ribulose 5-phosphate <=> L-3,4-Dihydroxybutan-2-one 4-phosphate. D-Ribulose 5-phosphate <=> L-3,4-Dihydroxybutan-2-one 4-phosphate + Formate (R07281, EC 4.1.99.12). Catalysed by 3,4-dihydroxy 2-butanone 4-phosphate synthase: Dalk_3412; 3,4-dihydroxy 2-butanone 4-phosphate synthase / GTP cyclohydrolase II: Dalk_3314.
(6) 5-Amino-6-(1-D-ribitylamino)uracil + L-3,4-Dihydroxybutan-2-one 4-phosphate <=> 6,7-Dimethyl-8-(D-ribityl)lumazine. 5-Amino-6-(1-D-ribitylamino)uracil + L-3,4-Dihydroxybutan-2-one 4-phosphate <=> 6,7-Dimethyl-8-(D-ribityl)lumazine + 2 H2O + Orthophosphate (R04457, EC 2.5.1.78). Catalysed by 6,7-dimethyl-8-ribityllumazine synthase: Dalk_3315.
(7) 6,7-Dimethyl-8-(D-ribityl)lumazine <=> Riboflavin. 2 6,7-Dimethyl-8-(D-ribityl)lumazine <=> Riboflavin + 5-Amino-6-(1-D-ribitylamino)uracil (R00066, EC 2.5.1.9). Catalysed by riboflavin synthase: Dalk_3313.
(8) Riboflavin <=> FMN. ATP + Riboflavin <=> ADP + FMN (R00549, EC 2.7.1.26). Catalysed by riboflavin kinase / FMN adenylyltransferase: Dalk_0550.
(9) FMN <=> FAD. ATP + FMN <=> Diphosphate + FAD (R00161, EC 2.7.7.2). Catalysed by riboflavin kinase / FMN adenylyltransferase: Dalk_0550.

Menaquinone biosynthesis, chorismate (+ polyprenyl-PP) => menaquinol (module M00116, partly present):
(1) Chorismate <=> Isochorismate (R01717, EC 5.4.4.2). Catalysed by menaquinone-specific isochorismate synthase: Dalk_1404.
(2) Isochorismate <=> 2-Succinyl-5-enolpyruvyl-6-hydroxy-3-cyclohexene-1-carboxylate. Isochorismate + 2-Oxoglutarate <=> 2-Succinyl-5-enolpyruvyl-6-hydroxy-3-cyclohexene-1-carboxylate + CO2 (R08165, EC 2.2.1.9). Catalysed by 2-succinyl-5-enolpyruvyl-6-hydroxy-3-cyclohexene-1-carboxylate synthase: Dalk_1405.
(3) 2-Succinyl-5-enolpyruvyl-6-hydroxy-3-cyclohexene-1-carboxylate <=> (1R,6R)-6-Hydroxy-2-succinylcyclohexa-2,4-diene-1-carboxylate. 2-Succinyl-5-enolpyruvyl-6-hydroxy-3-cyclohexene-1-carboxylate <=> (1R,6R)-6-Hydroxy-2-succinylcyclohexa-2,4-diene-1-carboxylate + Pyruvate (R08166, EC 4.2.99.20). Catalysed by 2-succinyl-6-hydroxy-2,4-cyclohexadiene-1-carboxylate synthase: Dalk_1410.
(4) (1R,6R)-6-Hydroxy-2-succinylcyclohexa-2,4-diene-1-carboxylate <=> 2-Succinylbenzoate. 2-Succinylbenzoate + H2O <=> (1R,6R)-6-Hydroxy-2-succinylcyclohexa-2,4-diene-1-carboxylate (R04031, EC 4.2.1.113). Catalysed by o-succinylbenzoate synthase: Dalk_1408.
(5) 2-Succinylbenzoate <=> 2-Succinylbenzoyl-CoA. ATP + 2-Succinylbenzoate + CoA <=> AMP + Diphosphate + 2-Succinylbenzoyl-CoA (R04030, EC 6.2.1.26). Catalysed by o-succinylbenzoate---CoA ligase: Dalk_1409.
(6) 2-Succinylbenzoyl-CoA <=> 1,4-Dihydroxy-2-naphthoyl-CoA. 2-Succinylbenzoyl-CoA <=> 1,4-Dihydroxy-2-naphthoyl-CoA + H2O (R07263, EC 4.1.3.36). Catalysed by naphthoate synthase: Dalk_1406.
(7) 1,4-Dihydroxy-2-naphthoyl-CoA <=> 1,4-Dihydroxy-2-naphthoate. Reaction R07262. No gene is listed for this step.
(8) 1,4-Dihydroxy-2-naphthoate + all-trans-Polyprenyl diphosphate <=> Demethylmenaquinol. all-trans-Polyprenyl diphosphate + 1,4-Dihydroxy-2-naphthoate <=> Demethylmenaquinol + Diphosphate + CO2 (R10757, EC 2.5.1.74). Catalysed by 1,4-dihydroxy-2-naphthoate polyprenyltransferase: Dalk_1407, Dalk_4497.
(9) Demethylmenaquinol <=> Menaquinol. Demethylmenaquinol + S-Adenosyl-L-methionine <=> Menaquinol + S-Adenosyl-L-homocysteine (R09736, EC 2.1.1.163). Catalysed by demethylmenaquinone methyltransferase / 2-methoxy-6-polyprenyl-1,4-benzoquinol methylase: Dalk_4499.

C5 isoprenoid biosynthesis, non-mevalonate pathway (module M00096, partly present):
(1) D-Glyceraldehyde 3-phosphate + Pyruvate <=> 1-Deoxy-D-xylulose 5-phosphate. Pyruvate + D-Glyceraldehyde 3-phosphate <=> 1-Deoxy-D-xylulose 5-phosphate + CO2 (R05636, EC 2.2.1.7). Catalysed by 1-deoxy-D-xylulose-5-phosphate synthase: Dalk_0836.
(2) 1-Deoxy-D-xylulose 5-phosphate <=> 2-C-Methyl-D-erythritol 4-phosphate. 2-C-Methyl-D-erythritol 4-phosphate + NADP+ <=> 1-Deoxy-D-xylulose 5-phosphate + NADPH + H+ (R05688, EC 1.1.1.267). Catalysed by 1-deoxy-D-xylulose-5-phosphate reductoisomerase: Dalk_3159.
(3) 2-C-Methyl-D-erythritol 4-phosphate <=> 4-(Cytidine 5'-diphospho)-2-C-methyl-D-erythritol. 2-C-Methyl-D-erythritol 4-phosphate + CTP <=> 4-(Cytidine 5'-diphospho)-2-C-methyl-D-erythritol + Diphosphate (R05633, EC 2.7.7.60). Catalysed by 2-C-methyl-D-erythritol 4-phosphate cytidylyltransferase: Dalk_4391.
(4) 4-(Cytidine 5'-diphospho)-2-C-methyl-D-erythritol <=> 2-Phospho-4-(cytidine 5'-diphospho)-2-C-methyl-D-erythritol. 4-(Cytidine 5'-diphospho)-2-C-methyl-D-erythritol + ATP <=> 2-Phospho-4-(cytidine 5'-diphospho)-2-C-methyl-D-erythritol + ADP (R05634, EC 2.7.1.148). Catalysed by 4-diphosphocytidyl-2-C-methyl-D-erythritol kinase: Dalk_3377.
(5) 2-Phospho-4-(cytidine 5'-diphospho)-2-C-methyl-D-erythritol <=> 2-C-Methyl-D-erythritol 2,4-cyclodiphosphate. 2-Phospho-4-(cytidine 5'-diphospho)-2-C-methyl-D-erythritol <=> 2-C-Methyl-D-erythritol 2,4-cyclodiphosphate + CMP (R05637, EC 4.6.1.12). Catalysed by 2-C-methyl-D-erythritol 2,4-cyclodiphosphate synthase: Dalk_0768.
(6) 2-C-Methyl-D-erythritol 2,4-cyclodiphosphate <=> 1-Hydroxy-2-methyl-2-butenyl 4-diphosphate. 2-C-Methyl-D-erythritol 2,4-cyclodiphosphate + 2 Reduced ferredoxin <=> 1-Hydroxy-2-methyl-2-butenyl 4-diphosphate + H2O + 2 Oxidized ferredoxin (R08689, EC 1.17.7.1). Catalysed by (E)-4-hydroxy-3-methylbut-2-enyl-diphosphate synthase: Dalk_5105. Alternatively: 1-Hydroxy-2-methyl-2-butenyl 4-diphosphate + H2O + Oxidized flavodoxin <=> 2-C-Methyl-D-erythritol 2,4-cyclodiphosphate + Reduced flavodoxin (R10859, EC 1.17.7.3). Catalysed by (E)-4-hydroxy-3-methylbut-2-enyl-diphosphate synthase: Dalk_5105.
(7) 1-Hydroxy-2-methyl-2-butenyl 4-diphosphate <=> Isopentenyl diphosphate. Reaction R05884. No gene is listed for this step.
(8) Isopentenyl diphosphate <=> Dimethylallyl diphosphate. Reaction R01123. No gene is listed for this step.

Siroheme biosynthesis, glutamyl-tRNA => siroheme (module M00846, partly present):
(1) L-Glutamyl-tRNA(Glu) <=> (S)-4-Amino-5-oxopentanoate. L-Glutamyl-tRNA(Glu) + NADPH + H+ <=> (S)-4-Amino-5-oxopentanoate + tRNA(Glu) + NADP+ (R04109, EC 1.2.1.70). Catalysed by glutamyl-tRNA reductase: Dalk_3439.
(2) (S)-4-Amino-5-oxopentanoate <=> 5-Aminolevulinate. 5-Aminolevulinate <=> (S)-4-Amino-5-oxopentanoate (R02272, EC 5.4.3.8). Catalysed by glutamate-1-semialdehyde 2,1-aminomutase: Dalk_1066, Dalk_2855.
(3) 5-Aminolevulinate <=> Porphobilinogen. 2 5-Aminolevulinate <=> Porphobilinogen + 2 H2O (R00036, EC 4.2.1.24). Catalysed by porphobilinogen synthase: Dalk_3857.
(4) Porphobilinogen <=> Hydroxymethylbilane. 4 Porphobilinogen + H2O <=> Hydroxymethylbilane + 4 Ammonia (R00084, EC 2.5.1.61). Catalysed by hydroxymethylbilane synthase: Dalk_4010.
(5) Hydroxymethylbilane <=> Uroporphyrinogen III. Hydroxymethylbilane <=> Uroporphyrinogen III + H2O (R03165, EC 4.2.1.75). Catalysed by uroporphyrinogen III methyltransferase / synthase: Dalk_4009.
(6) Uroporphyrinogen III <=> Precorrin 2. 2 S-Adenosyl-L-methionine + Uroporphyrinogen III <=> 2 S-Adenosyl-L-homocysteine + Precorrin 2 (R03194, EC 2.1.1.107). Catalysed by uroporphyrinogen III methyltransferase / synthase: Dalk_4009.
(7) Precorrin 2 <=> Sirohydrochlorin. Precorrin 2 + NAD+ <=> Sirohydrochlorin + NADH + H+ (R03947, EC 1.3.1.76). Catalysed by precorrin-2 dehydrogenase: Dalk_3436.
(8) Sirohydrochlorin <=> Siroheme. Reaction R02864. No gene is listed for this step.

Ornithine-ammonia cycle (module M00978, partly present):
(1) Ammonia <=> L-Glutamine. ATP + L-Glutamate + Ammonia <=> ADP + Orthophosphate + L-Glutamine (R00253, EC 6.3.1.2). Catalysed by glutamine synthetase: Dalk_5100.
(2) L-Glutamine <=> Carbamoyl phosphate. 2 ATP + L-Glutamine + HCO3- + H2O <=> 2 ADP + Orthophosphate + L-Glutamate + Carbamoyl phosphate (R00575, EC 6.3.5.5). Catalysed by carbamoyl-phosphate synthase large subunit: Dalk_0017, Dalk_3481; carbamoyl-phosphate synthase small subunit: Dalk_3480.
(3) Carbamoyl phosphate <=> L-Citrulline. Carbamoyl phosphate + L-Ornithine <=> Orthophosphate + L-Citrulline (R01398, EC 2.1.3.3). Catalysed by ornithine carbamoyltransferase: Dalk_0408.
(4) L-Citrulline <=> N-(L-Arginino)succinate. ATP + L-Citrulline + L-Aspartate <=> AMP + Diphosphate + N-(L-Arginino)succinate (R01954, EC 6.3.4.5). Catalysed by argininosuccinate synthase: Dalk_0409.
(5) N-(L-Arginino)succinate <=> L-Arginine. N-(L-Arginino)succinate <=> Fumarate + L-Arginine (R01086, EC 4.3.2.1). Catalysed by argininosuccinate lyase: Dalk_0410.
(6) L-Arginine <=> CO2 + Ammonia. Reaction R13308. No gene is listed for this step.

Glyoxylate cycle (module M00012, partly present):
(1) Acetyl-CoA + Oxaloacetate <=> Citrate. Citrate + CoA <=> Acetyl-CoA + H2O + Oxaloacetate (R00351, EC 2.3.3.1). Catalysed by citrate synthase: Dalk_4974.
(2) Citrate <=> cis-Aconitate. Citrate <=> cis-Aconitate + H2O (R01325, EC 4.2.1.3). Catalysed by aconitate hydratase A / 2-methylisocitrate dehydratase: Dalk_3952.
(3) cis-Aconitate <=> Isocitrate. Isocitrate <=> cis-Aconitate + H2O (R01900, EC 4.2.1.3). Catalysed by aconitate hydratase A / 2-methylisocitrate dehydratase: Dalk_3952.
(4) Isocitrate <=> Glyoxylate. Reaction R00479. No gene is listed for this step.
(5) Acetyl-CoA + Glyoxylate => (S)-Malate. Reaction R00472 or R00473 then R10612. No gene is listed for this step.
(6) (S)-Malate <=> Oxaloacetate. (S)-Malate + NAD+ <=> Oxaloacetate + NADH + H+ (R00342, EC 1.1.1.37). Catalysed by malate dehydrogenase: Dalk_0818.

Pantothenate biosynthesis, valine/L-aspartate => pantothenate (module M00119, partly present):
(1) L-Valine <=> 3-Methyl-2-oxobutanoic acid. Reaction R01214 (Dalk_0389), as in step 5 of module M00019.
(2) 3-Methyl-2-oxobutanoic acid <=> 2-Dehydropantoate. 5,10-Methylenetetrahydrofolate + 3-Methyl-2-oxobutanoic acid + H2O <=> Tetrahydrofolate + 2-Dehydropantoate (R01226, EC 2.1.2.11). Catalysed by 3-methyl-2-oxobutanoate hydroxymethyltransferase: Dalk_1777.
(3) 2-Dehydropantoate <=> (R)-Pantoate. Reaction R02472. No gene is listed for this step.
(4) New starting compound: L-Aspartate <=> beta-Alanine. L-Aspartate <=> beta-Alanine + CO2 (R00489, EC 4.1.1.15). Catalysed by glutamate decarboxylase: Dalk_2570.
(5) (R)-Pantoate + beta-Alanine <=> Pantothenate. ATP + (R)-Pantoate + beta-Alanine <=> AMP + Diphosphate + Pantothenate (R02473, EC 6.3.2.1). Catalysed by pantoate--beta-alanine ligase: Dalk_3254.

C10-C20 isoprenoid biosynthesis, bacteria (module M00364, partly present):
(1) Dimethylallyl diphosphate + Isopentenyl diphosphate <=> Geranyl diphosphate. Dimethylallyl diphosphate + Isopentenyl diphosphate <=> Diphosphate + Geranyl diphosphate (R01658, EC 2.5.1.1). Catalysed by geranylgeranyl diphosphate synthase, type II: Dalk_0837.
(2) Geranyl diphosphate + Isopentenyl diphosphate <=> trans,trans-Farnesyl diphosphate. Geranyl diphosphate + Isopentenyl diphosphate <=> Diphosphate + trans,trans-Farnesyl diphosphate (R02003, EC 2.5.1.10). Catalysed by geranylgeranyl diphosphate synthase, type II: Dalk_0837.
(3) trans,trans-Farnesyl diphosphate + Isopentenyl diphosphate <=> Geranylgeranyl diphosphate. trans,trans-Farnesyl diphosphate + Isopentenyl diphosphate <=> Diphosphate + Geranylgeranyl diphosphate (R02061, EC 2.5.1.29). Catalysed by geranylgeranyl diphosphate synthase, type II: Dalk_0837.

Further reactions:
- 3-Oxo-OPC8-CoA <=> OPC6-CoA. OPC6-CoA + Acetyl-CoA <=> CoA + 3-Oxo-OPC8-CoA (R07891, EC 2.3.1.16). Catalysed by acetyl-CoA acyltransferase: Dalk_0057, Dalk_3660, Dalk_4459, Dalk_4853.
- 3-Oxo-OPC6-CoA <=> OPC4-CoA. OPC4-CoA + Acetyl-CoA <=> CoA + 3-Oxo-OPC6-CoA (R07895, EC 2.3.1.16). Catalysed by acetyl-CoA acyltransferase: Dalk_0057, Dalk_3660, Dalk_4459, Dalk_4853.
- 3-Oxo-OPC4-CoA <=> (+)-7-Isojasmonic acid CoA. (+)-7-Isojasmonic acid CoA + Acetyl-CoA <=> CoA + 3-Oxo-OPC4-CoA (R07899, EC 2.3.1.16). Catalysed by acetyl-CoA acyltransferase: Dalk_0057, Dalk_3660, Dalk_4459, Dalk_4853.
- 15-cis-Phytoene <=> 15,9'-dicis-Phytofluene. 15-cis-Phytoene + Plastoquinone <=> 15,9'-dicis-Phytofluene + Plastoquinol (R09653, EC 1.3.5.5). Catalysed by 15-cis-phytoene desaturase: Dalk_4051.
- 15,9'-dicis-Phytofluene <=> 9,15,9'-tricis-zeta-Carotene. 15,9'-dicis-Phytofluene + Plastoquinone <=> 9,15,9'-tricis-zeta-Carotene + Plastoquinol (R09654, EC 1.3.5.5). Catalysed by 15-cis-phytoene desaturase: Dalk_4051.
- all-trans-Phytofluene <=> all-trans-zeta-Carotene. all-trans-Phytofluene + Acceptor <=> all-trans-zeta-Carotene + Reduced acceptor (R04787, EC 1.3.5.5). Catalysed by 15-cis-phytoene desaturase: Dalk_4051.
- Acetyl-CoA <=> Acetoacetyl-CoA. 2 Acetyl-CoA <=> CoA + Acetoacetyl-CoA (R00238, EC 2.3.1.16, 2.3.1.9). Catalysed by acetyl-CoA C-acetyltransferase: Dalk_0056, Dalk_0104, Dalk_0492, Dalk_2638, Dalk_3190, Dalk_3344, Dalk_3345, Dalk_3619, Dalk_3863, Dalk_3910, Dalk_4045, Dalk_4047, Dalk_4048, Dalk_4943; acetyl-CoA acyltransferase: Dalk_0057, Dalk_3660, Dalk_4459, Dalk_4853.
- Acetoacetyl-CoA + Acetyl-CoA <=> (S)-3-Hydroxy-3-methylglutaryl-CoA. (S)-3-Hydroxy-3-methylglutaryl-CoA + CoA <=> Acetyl-CoA + H2O + Acetoacetyl-CoA (R01978, EC 2.3.3.10). Catalysed by hydroxymethylglutaryl-CoA synthase: Dalk_3911.
- L-Glutamate <=> L-Glutamyl-tRNA(Glu). tRNA(Glu) + L-Glutamate + ATP <=> L-Glutamyl-tRNA(Glu) + Diphosphate + AMP (R05578, EC 6.1.1.17). Catalysed by glutamyl-tRNA synthetase: Dalk_4293.
- 2-Phosphoglycolate <=> Glycolate. 2-Phosphoglycolate + H2O <=> Glycolate + Orthophosphate (R01334, EC 3.1.3.18). Catalysed by phosphoglycolate phosphatase: Dalk_1233, Dalk_3184.
- Glycolate + Oxygen <=> Glyoxylate + Hydrogen peroxide (R00475, EC 1.1.3.15). Catalysed by glycolate dehydrogenase FAD-linked subunit: Dalk_0003, Dalk_2984, Dalk_4039, Dalk_4041, Dalk_4952; glycolate dehydrogenase iron-sulfur subunit: Dalk_0233, Dalk_2983.
- Glycine <=> L-Serine. 5,10-Methylenetetrahydrofolate + Glycine + H2O <=> Tetrahydrofolate + L-Serine (R00945, EC 2.1.2.1). Catalysed by glycine hydroxymethyltransferase: Dalk_3310.
- Hydroxypyruvate <=> D-Glycerate. D-Glycerate + NAD+ <=> Hydroxypyruvate + NADH + H+ (R01388, EC 1.1.1.26). Catalysed by glyoxylate reductase: Dalk_2294.
- 2-Methoxy-6-all-trans-polyprenyl-1,4-benzoquinol <=> 5-Methoxy-2-methyl-3-(all-trans-polyprenyl)benzene-1,4-diol. S-Adenosyl-L-methionine + 2-Methoxy-6-all-trans-polyprenyl-1,4-benzoquinol <=> S-Adenosyl-L-homocysteine + 5-Methoxy-2-methyl-3-(all-trans-polyprenyl)benzene-1,4-diol (R09737, EC 2.1.1.201). Catalysed by demethylmenaquinone methyltransferase / 2-methoxy-6-polyprenyl-1,4-benzoquinol methylase: Dalk_4499.
- D-Mannose 6-phosphate <=> D-Mannose 1-phosphate (R01818, EC 5.4.2.8). Catalysed by phosphomannomutase / phosphoglucomutase: Dalk_2389.
- D-Mannose 1-phosphate <=> GDP-mannose. GTP + D-Mannose 1-phosphate <=> Diphosphate + GDP-mannose (R00885, EC 2.7.7.13). Catalysed by mannose-1-phosphate guanylyltransferase: Dalk_1490.
- Anthraniloyl-CoA <=> 2-Methylquinolin-4-ol. Anthraniloyl-CoA + 2 Malonyl-CoA <=> 2-Methylquinolin-4-ol + 3 CO2 + 3 CoA (R12049, EC 2.3.1.-). Catalysed by acyl carrier protein: Dalk_1749, Dalk_3308.
- Indoleglycerol phosphate <=> Indole. Indoleglycerol phosphate <=> Indole + D-Glyceraldehyde 3-phosphate (R02340, EC 4.2.1.20). Catalysed by tryptophan synthase alpha chain: Dalk_1433; tryptophan synthase beta chain: Dalk_1434; tryptophan synthase beta chain: Dalk_3962.
- L-Methionine <=> S-Adenosyl-L-methionine. Orthophosphate + Diphosphate + S-Adenosyl-L-methionine <=> ATP + L-Methionine + H2O (R00177, EC 2.5.1.6). Catalysed by S-adenosylmethionine synthetase: Dalk_2506, Dalk_3253, Dalk_4027.
- Phosphoenolpyruvate <=> 3-Phosphonopyruvate (R00661, EC 5.4.2.9). Catalysed by phosphoenolpyruvate phosphomutase / 2-hydroxyethylphosphonate cytidylyltransferase: Dalk_1323.
- 3-Phosphonopyruvate <=> Phosphonoacetaldehyde. 3-Phosphonopyruvate <=> Phosphonoacetaldehyde + CO2 (R04053, EC 4.1.1.82). Catalysed by phosphonopyruvate decarboxylase: Dalk_1322.
- 2-Hydroxyethylphosphonate <=> Cytidine 5'-{[hydroxy(2-hydroxyethyl)phosphonoyl]phosphate}. 2-Hydroxyethylphosphonate + CTP <=> Cytidine 5'-{[hydroxy(2-hydroxyethyl)phosphonoyl]phosphate} + Diphosphate (R12498, EC 2.7.7.104). Catalysed by phosphoenolpyruvate phosphomutase / 2-hydroxyethylphosphonate cytidylyltransferase: Dalk_1323.
- ADP-glucose <=> Amylose. ADP-glucose + Amylose <=> ADP + Amylose (R02421, EC 2.4.1.21). Catalysed by starch synthase: Dalk_0888, Dalk_2928.
- Amylose <=> Starch (R02110, EC 2.4.1.18). Catalysed by 1,4-alpha-glucan branching enzyme: Dalk_0889.
- Chorismate <=> Prephenate (R01715, EC 5.4.99.5). Catalysed by chorismate mutase / prephenate dehydratase: Dalk_1760.
- Prephenate <=> Phenylpyruvate. Prephenate <=> Phenylpyruvate + H2O + CO2 (R01373, EC 4.2.1.51). Catalysed by chorismate mutase / prephenate dehydratase: Dalk_1760.
